One subsystem of AGORA2 Bifidobacterium longum infantis 157F NC, a genome-scale metabolic model of Bifidobacterium longum infantis 157F NC, version 2.01: 6 reactions and 7 genes.

- 4 Fe2+ + 4 proton + O2 => 4 Fe3+ + 2 Water in the cytosol. Ferroxidase (EC 1.16.3.1), encoded by 565040.3.peg.22. MetaNetX MNXR2250.
- ATP + GTP => AMP + Guanosine 3-diphosphate 5-triphosphate + proton in the cytosol. GTP diphosphokinase (EC 2.7.6.5), encoded by 565040.3.peg.1235. MetaNetX MNXR69192.
- Water + NMN => hydrogenphosphate + N-Ribosylnicotinamide in the cytosol. 5-Nucleotidase (dTMP) (EC 3.1.3.35, 3.1.3.5, 3.1.3.89), encoded by (565040.3.peg.1505 and 565040.3.peg.1506) or 565040.3.peg.1517. MetaNetX MNXR15016.
- ATP + Riboflavin => ADP + FMN + proton in the cytosol. Riboflavin Kinase (EC 2.7.1.26), encoded by 565040.3.1751_17_19.peg. KEGG R00549; MetaNetX MNXR103429.
- ATP + FMN + proton => Flavin adenine dinucleotide oxidized + Diphosphate in the cytosol. FMN Adenylyltransferase (EC 2.7.7.2), encoded by 565040.3.1751_17_19.peg. Rhea 17240; KEGG R00161; MetaNetX MNXR95501.
- FMN + proton + Nicotinamide adenine dinucleotide phosphate - reduced => Reduced FMN + Nicotinamide adenine dinucleotide phosphate in the cytosol. FMN reductase (EC 1.5.1.29), encoded by 565040.3.peg.1970. MetaNetX MNXR68997.

Subsystem: Vitamin B2 metabolism